gmx (ericamanga/SoybeanSeedModel): Exchange and demand reactions
Organism: an organism or community that the file does not name
84 reactions.

Boundary reactions, cytosol, leaves the system: 2-phenylethanol; L-ARABINOSE_c; L-ascorbate; arachidate; coenzyme A; (1,4-beta-D-glucosyl)n; CONIFERYL-ALCOHOL_c; COUMARYL-ALCOHOL_c; laurate; FAD; GDP-beta;-L-fucose; beta;-D-galactose; GSH; UDP-alpha;-D-galacturonate; Glycerol; indole-3-acetate; Linoleate; Alpha-linolenate; maltose; methanethiol; myristate; oleate; 3-phosphoadenylylsulfate; palmitate; UDP-L-rhamnose; raffinose; S-adenosyl-L-methionine; SINAPYL-ALCOHOL_c; stachyose; stearate; Tetrahydrofolate; trans-cinnamate; verbascose; XYLAN; 2-oxoglutarate; L-ALPHA-ALANINE_c; L-arginine; L-Asparagine; L-aspartate; citrate; L-cysteine; Ethanol; D-Fructose; fumarate; 4-AMINO-BUTYRATE_c; beta;-D-glucose; L-glutamine; L-glutamate; Glycolate; Glycine; L-histidine; L-Isoleucine; D-threo-isocitrate; L-Leucine; L-lysine; (S)-malate; L-Methionine; L-ornithine; L-Phenylalanine; L-proline; 5-OXOPROLINE_c; L-Serine; sucrose; succinate; L-Threonine; L-Tryptophan; L-Tyrosine; urea; L-Valine.

Boundary reactions, plastid, leaves the system: CHLOROPHYLL-A_p; CHLOROPHYLL-B_p; STARCH.

Boundary reactions, cytosol, both ways: CO2; IRON(II); H2O; oxygen; H+.

Boundary reactions, vacuole, leaves the system: CA+2_v; K+_v; Phosphate; Sulfate.

Boundary reactions, mitochondrion, leaves the system: NITRIC-OXIDE_m.

Boundary reactions, plastid, enters the system: Photon.

Boundary reactions, plastid, closed by default: STARCH.